Gut microbiome atlas model msp_0237: Reactions with no subsystem (part 3 of 3)
Organism: Roseburia sp. CAG:182 (metagenomic species pangenome msp_0237)
425 reactions.

- NADPH + H+ + 3-oxo-cis-vacc-11-enoyl-[acyl-carrier protein] -> NADP + (R)-3-hydroxy-cis-vacc-11-enoyl-[acyl-carrier protein] in the cytosol. 3-oxoacyl-[acyl-carrier-protein] reductase (n-C18:1) (EC 1.1.1.100), no gene assigned.
- NADPH + H+ + Acetoacetyl-ACP -> NADP + (R)-3-Hydroxyacyl-[acyl-carrier protein] in the cytosol. 3-oxoacyl-[acyl-carrier-protein] reductase (n-C4:0) (EC 1.1.1.100), no gene assigned.
- H2O + Arbutin-6P -> D-glucose-6-phosphate + Quinol in the cytosol. Arbutin 6-phosphate glucohydrolase (EC 3.2.1.86), no gene assigned.
- S-Adenosyl-L-methionine + S + Dethiobiotin -> L-Methionine + H+ + BIOT + 5'-Deoxyadenosine in the cytosol. Biotin synthase (EC 2.8.1.6), no gene assigned.
- ATP + 1,2-Diacyl-sn-glycerol didodecanoyl -> ADP + 1,2-didodecanoyl-sn-glycerol 3-phosphate in the cytosol. diacylglycerol kinase (n-C12:0) (EC 2.7.1.107), no gene assigned.
- ATP + 1,2-Diacyl-sn-glycerol ditetradecanoyl -> ADP + 1,2-ditetradecanoyl-sn-glycerol 3-phosphate in the cytosol. diacylglycerol kinase (n-C14:0) (EC 2.7.1.107), no gene assigned.
- ATP + 1,2-Diacyl-sn-glycerol ditetradec-7-enoyl -> ADP + 1,2-ditetradec-7-enoyl-sn-glycerol 3-phosphate in the cytosol. diacylglycerol kinase (n-C14:1) (EC 2.7.1.107), no gene assigned.
- ATP + 1,2-Diacyl-sn-glycerol dihexadecanoyl -> ADP + 1,2-dihexadecanoyl-sn-glycerol 3-phosphate in the cytosol. diacylglycerol kinase (n-C16:0) (EC 2.7.1.107), no gene assigned.
- ATP + 1,2-Diacyl-sn-glycerol dihexadec-9-enoyl -> ADP + 1,2-dihexadec-9-enoyl-sn-glycerol 3-phosphate in the cytosol. diacylglycerol kinase (n-C16:1) (EC 2.7.1.107), no gene assigned.
- ATP + 1,2-Diacyl-sn-glycerol dioctadecanoyl -> ADP + 1,2-dioctadecanoyl-sn-glycerol 3-phosphate in the cytosol. diacylglycerol kinase (n-C18:0) (EC 2.7.1.107), no gene assigned.
- ATP + 1,2-Diacyl-sn-glycerol dioctadec-11-enoyl -> ADP + 1,2-dioctadec-11-enoyl-sn-glycerol 3-phosphate in the cytosol. diacylglycerol kinase (n-C18:1) (EC 2.7.1.107), no gene assigned.
- NADH + H+ + trans-3-cis-5-dodecenoyl-[acyl-carrier protein] -> NAD + cis-dodec-5-enoyl-[acyl-carrier protein] in the cytosol. enoyl-[acyl-carrier-protein] reductase (NADH) (n-C12:1) (EC 1.3.1.9), no gene assigned.
- NADH + H+ + trans-3-cis-7-myristoleoyl-[acyl-carrier protein] -> NAD + Tetradecenoyl-ACP in the cytosol. enoyl-[acyl-carrier-protein] reductase (NADH) (n-C14:1) (EC 1.3.1.9), no gene assigned.
- NADH + H+ + trans-3-cis-9-palmitoleoyl-[acyl-carrier protein] -> NAD + Hexadecenoyl-ACP in the cytosol. enoyl-[acyl-carrier-protein] reductase (NADH) (n-C16:1) (EC 1.3.1.9), no gene assigned.
- NADH + H+ + trans-octadec-2-enoyl-[acyl-carrier protein] -> NAD + Octadecanoyl-ACP in the cytosol. enoyl-[acyl-carrier-protein] reductase (NADH) (n-C18:0) (EC 1.3.1.9), no gene assigned.
- NADH + H+ + trans-3-cis-11-vacceoyl-[acyl-carrier protein] -> NAD + Octadecenoyl-ACP in the cytosol. enoyl-[acyl-carrier-protein] reductase (NADH) (n-C18:1) (EC 1.3.1.9), no gene assigned.
- H2O + (2E)-Octadecenoyl-CoA -> (S)-3-Hydroxyoctadecanoyl-CoA in the cytosol. 3-hydroxyacyl-CoA dehydratase (3-hydroxyoctadecanoyl-CoA) (EC 4.2.1.17), no gene assigned.
- NAD + (S)-3-Hydroxyoctadecanoyl-CoA <-> NADH + H+ + 3-Oxostearoyl-CoA in the cytosol. 3-hydroxyacyl-CoA dehydrogenase (3-oxooctadecanoyl-CoA) (EC 1.1.1.35), no gene assigned.
- H2O + Glycerophosphoserine -> L-Serine + Glycerol-3-phosphate in the cytosol. Glycerophosphodiester phosphodiesterase (Glycerophosphoserine) (EC 3.1.4.46), no gene assigned.
- H2O + 1-Acyl-sn-glycero-3-phosphoethanolamine dodecanoyl -> H+ + Glycerophosphoethanolamine + ddca in the cytosol. Lysophospholipase L1 (2-acylglycerophosphoethanolamine, n-C12:0) (periplasm) (EC 3.1.1.5), no gene assigned.
- H2O + 1-Acyl-sn-glycero-3-phosphoethanolamine tetradecanoyl -> H+ + Glycerophosphoethanolamine + Myristic acid in the cytosol. Lysophospholipase L1 (2-acylglycerophosphoethanolamine, n-C14:0) (periplasm) (EC 3.1.1.5), no gene assigned.
- H2O + 1-Acyl-sn-glycero-3-phosphoethanolamine tetradec-7-enoyl -> H+ + Glycerophosphoethanolamine + tetradecenoate in the cytosol. Lysophospholipase L1 (2-acylglycerophosphoethanolamine, n-C14:1) (periplasm) (EC 3.1.1.5), no gene assigned.
- H2O + 1-Acyl-sn-glycero-3-phosphoethanolamine hexadecanoyl -> H+ + Palmitate + Glycerophosphoethanolamine in the cytosol. Lysophospholipase L1 (2-acylglycerophosphoethanolamine, n-C16:0) (periplasm) (EC 3.1.1.5), no gene assigned.
- H2O + 1-Acyl-sn-glycero-3-phosphoethanolamine hexadec-9-enoyl -> H+ + Glycerophosphoethanolamine + hexadecenoate in the cytosol. Lysophospholipase L1 (2-acylglycerophosphoethanolamine, n-C16:1) (periplasm) (EC 3.1.1.5), no gene assigned.
- H2O + H+ + L-2-Lysophosphatidylethanolamine -> Glycerophosphoethanolamine + ocdca in the cytosol. Lysophospholipase L1 (2-acylglycerophosphoethanolamine, n-C18:0) (periplasm) (EC 3.1.1.5), no gene assigned.
- H2O + L-2-Lysophosphatidylethanolamine -> H+ + Glycerophosphoethanolamine + octadecenoate in the cytosol. Lysophospholipase L1 (2-acylglycerophosphoethanolamine, n-C18:1) (periplasm) (EC 3.1.1.5), no gene assigned.
- H2O + 1-Acyl-sn-glycero-3-phosphoglycerol dodecanoyl -> H+ + ddca + Glycerophosphoglycerol in the cytosol. Lysophospholipase L1 (2-acylglycerophosphoglycerol, n-C12:0) (periplasm) (EC 3.1.1.5), no gene assigned.
- H2O + Glycerophosphoglycerol -> Glycerol-3-phosphate + Glycerol in the cytosol. Glycerophosphodiester phosphodiesterase (Glycerophosphoglycerol) (EC 3.1.4.46), no gene assigned.
- H2O + 1-Acyl-sn-glycero-3-phosphoglycerol tetradecanoyl -> H+ + Glycerophosphoglycerol + Myristic acid in the cytosol. Lysophospholipase L1 (2-acylglycerophosphoglycerol, n-C14:0) (periplasm) (EC 3.1.1.5), no gene assigned.
- H2O + 1-Acyl-sn-glycero-3-phosphoglycerol tetradec-7-enoyl -> H+ + Glycerophosphoglycerol + tetradecenoate in the cytosol. Lysophospholipase L1 (2-acylglycerophosphoglycerol, n-C14:1) (periplasm) (EC 3.1.1.5), no gene assigned.
- H2O + 1-Acyl-sn-glycero-3-phosphoglycerol hexadecanoyl -> H+ + Palmitate + Glycerophosphoglycerol in the cytosol. Lysophospholipase L1 (2-acylglycerophosphoglycerol, n-C16:0) (periplasm) (EC 3.1.1.5), no gene assigned.
- H2O + 1-Acyl-sn-glycero-3-phosphoglycerol hexadec-9-enoyl -> H+ + Glycerophosphoglycerol + hexadecenoate in the cytosol. Lysophospholipase L1 (2-acylglycerophosphoglycerol, n-C16:1) (periplasm) (EC 3.1.1.5), no gene assigned.
- H2O + 1-Acyl-sn-glycero-3-phosphoglycerol octadecanoyl -> H+ + ocdca + Glycerophosphoglycerol in the cytosol. Lysophospholipase L1 (2-acylglycerophosphoglycerol, n-C18:0) (periplasm) (EC 3.1.1.5), no gene assigned.
- H2O + 1-Acyl-sn-glycero-3-phosphoglycerol octadec-11-enoyl -> H+ + Glycerophosphoglycerol + octadecenoate in the cytosol. Lysophospholipase L1 (2-acylglycerophosphoglycerol, n-C18:1) (periplasm) (EC 3.1.1.5), no gene assigned.
- H2O + 2-dodecanoyl-sn-glycerol 3-phosphate -> H+ + Glycerol-3-phosphate + ddca in the cytosol. Lysophospholipase L2 (2-acylglycerophosphotidate, n-C12:0) (EC 3.1.1.5), no gene assigned.
- H2O + 2-tetradecanoyl-sn-glycerol 3-phosphate -> H+ + Glycerol-3-phosphate + Myristic acid in the cytosol. Lysophospholipase L2 (2-acylglycerophosphotidate, n-C14:0) (EC 3.1.1.5), no gene assigned.
- H2O + 2-tetradec-7-enoyl-sn-glycerol 3-phosphate -> H+ + Glycerol-3-phosphate + tetradecenoate in the cytosol. Lysophospholipase L2 (2-acylglycerophosphotidate, n-C14:1) (EC 3.1.1.5), no gene assigned.
- H2O + 2-hexadecanoyl-sn-glycerol 3-phosphate -> H+ + Glycerol-3-phosphate + Palmitate in the cytosol. Lysophospholipase L2 (2-acylglycerophosphotidate, n-C16:0) (EC 3.1.1.5), no gene assigned.
- H2O + 2-hexadec-9-enoyl-sn-glycerol 3-phosphate -> H+ + Glycerol-3-phosphate + hexadecenoate in the cytosol. Lysophospholipase L2 (2-acylglycerophosphotidate, n-C16:1) (EC 3.1.1.5), no gene assigned.
- H2O + 2-octadecanoyl-sn-glycerol 3-phosphate -> H+ + Glycerol-3-phosphate + ocdca in the cytosol. Lysophospholipase L2 (2-acylglycerophosphotidate, n-C18:0) (EC 3.1.1.5), no gene assigned.
- H2O + 2-octadec-11-enoyl-sn-glycerol 3-phosphate -> H+ + Glycerol-3-phosphate + octadecenoate in the cytosol. Lysophospholipase L2 (2-acylglycerophosphotidate, n-C18:1) (EC 3.1.1.5), no gene assigned.
- H2O + 2-Acyl-sn-glycero-3-phosphoethanolamine dodecanoyl -> H+ + Glycerophosphoethanolamine + ddca in the cytosol. Lysophospholipase L2 (2-acylglycerophosphoethanolamine, n-C12:0) (EC 3.1.1.5), no gene assigned.
- H2O + 2-Acyl-sn-glycero-3-phosphoethanolamine tetradecanoyl -> H+ + Glycerophosphoethanolamine + Myristic acid in the cytosol. Lysophospholipase L2 (2-acylglycerophosphoethanolamine, n-C14:0) (EC 3.1.1.5), no gene assigned.
- H2O + 2-Acyl-sn-glycero-3-phosphoethanolamine tetradec-7-enoyl -> H+ + Glycerophosphoethanolamine + tetradecenoate in the cytosol. Lysophospholipase L2 (2-acylglycerophosphoethanolamine, n-C14:1) (EC 3.1.1.5), no gene assigned.
- H2O + 2-Acyl-sn-glycero-3-phosphoethanolamine (n-C16:0) -> H+ + Palmitate + Glycerophosphoethanolamine in the cytosol. Lysophospholipase L2 (2-acylglycerophosphoethanolamine, n-C16:0) (EC 3.1.1.5), no gene assigned.
- H2O + 2-Acyl-sn-glycero-3-phosphoethanolamine hexadec-9-enoyl -> H+ + Glycerophosphoethanolamine + hexadecenoate in the cytosol. Lysophospholipase L2 (2-acylglycerophosphoethanolamine, n-C16:1) (EC 3.1.1.5), no gene assigned.
- H2O + 2-Acyl-sn-glycero-3-phosphoethanolamine (n-C18:0) -> H+ + Glycerophosphoethanolamine + ocdca in the cytosol. Lysophospholipase L2 (2-acylglycerophosphoethanolamine, n-C18:0) (EC 3.1.1.5), no gene assigned.
- H2O + 2-Acyl-sn-glycero-3-phosphoethanolamine octadec-11-enoyl -> H+ + Glycerophosphoethanolamine + octadecenoate in the cytosol. Lysophospholipase L2 (2-acylglycerophosphoethanolamine, n-C18:1) (EC 3.1.1.5), no gene assigned.
- H2O + 2-Acyl-sn-glycero-3-phosphoglycerol dodecanoyl -> H+ + ddca + Glycerophosphoglycerol in the cytosol. Lysophospholipase L2 (2-acylglycerophosphoglycerol, n-C12:0) (EC 3.1.1.5), no gene assigned.
- H2O + 2-Acyl-sn-glycero-3-phosphoglycerol tetradecanoyl -> H+ + Glycerophosphoglycerol + Myristic acid in the cytosol. Lysophospholipase L2 (2-acylglycerophosphoglycerol, n-C14:0) (EC 3.1.1.5), no gene assigned.
- H2O + 2-Acyl-sn-glycero-3-phosphoglycerol tetradec-7-enoyl -> H+ + Glycerophosphoglycerol + tetradecenoate in the cytosol. Lysophospholipase L2 (2-acylglycerophosphoglycerol, n-C14:1) (EC 3.1.1.5), no gene assigned.
- H2O + 2-Acyl-sn-glycero-3-phosphoglycerol hexadecanoyl -> H+ + Palmitate + Glycerophosphoglycerol in the cytosol. Lysophospholipase L2 (2-acylglycerophosphoglycerol, n-C16:0) (EC 3.1.1.5), no gene assigned.
- H2O + 2-Acyl-sn-glycero-3-phosphoglycerol hexadec-9-enoyl -> H+ + Glycerophosphoglycerol + hexadecenoate in the cytosol. Lysophospholipase L2 (2-acylglycerophosphoglycerol, n-C16:1) (EC 3.1.1.5), no gene assigned.
- H2O + 2-Acyl-sn-glycero-3-phosphoglycerol octadecanoyl -> H+ + ocdca + Glycerophosphoglycerol in the cytosol. Lysophospholipase L2 (2-acylglycerophosphoglycerol, n-C18:0) (EC 3.1.1.5), no gene assigned.
- H2O + 2-Acyl-sn-glycero-3-phosphoglycerol octadec-11-enoyl -> H+ + Glycerophosphoglycerol + octadecenoate in the cytosol. Lysophospholipase L2 (2-acylglycerophosphoglycerol, n-C18:1) (EC 3.1.1.5), no gene assigned.
- ATP + L-Lysine + H+ + tRNA(Lys) -> PPi + AMP + L-Lysine-tRNA (Lys) in the cytosol. Lysyl-tRNA synthetase (EC 6.1.1.6), no gene assigned.
- H2O + two disacharide linked murein units, pentapeptide crosslinked tetrapeptide (A2pm->D-ala) (middle of chain) <-> Ala-Ala + two disacharide linked murein units, tripeptide crosslinked tetrapeptide (A2pm->D-ala) (middle of chain) in the cytosol. murein L,D-carboxypeptidase (murein5px4p) (periplasm) (EC 3.4.17.13), no gene assigned.
- H2O + two linked disacharide pentapeptide murein units (uncrosslinked, middle of chain) <-> Ala-Ala + two linked disacharide pentapeptide and tripeptide murein units (uncrosslinked, middle of chain) in the cytosol. murein L,D-carboxypeptidase (murein5p5p) (periplasm) (EC 3.4.17.13), no gene assigned.
- H2O + two disacharide linked murein units, pentapeptide corsslinked tripeptide (A2pm->A2pm) (middle of chain) <-> Ala-Ala + two disacharide linked murein units, tripeptide crosslinked tripeptide (A2pm->A2pm) (middle of chain) in the cytosol. murein L,D-carboxypeptidase (murein5px3p) (periplasm) (EC 3.4.17.13), no gene assigned.
- H2O + dIMP -> Phosphate + H+ + Deoxyinosine in the cytosol. 5'-nucleotidase (dIMP) (EC 3.1.3.5), no gene assigned.
- H2O + GTP -> H+ + Guanosine + Triphosphate in the cytosol. Nucleoside triphosphate tripolyhydrolase (EC 3.1.5.1), no gene assigned.
- ATP + Phosphate + H+ <-> ADP + PPi in the cytosol. polyphosphate kinase (EC 2.7.4.1), no gene assigned.
- 2 H+ + phosphatidylserine didodecanoyl <-> CO2 + phosphatidylethanolamine didodecanoyl in the cytosol. Phosphatidylserine decarboxylase (n-C12:0) (EC 4.1.1.65), no gene assigned.
- 2 H+ + phosphatidylserine ditetradecanoyl <-> CO2 + phosphatidylethanolamine ditetradecanoyl in the cytosol. Phosphatidylserine decarboxylase (n-C14:0) (EC 4.1.1.65), no gene assigned.
- 2 H+ + phosphatidylserine ditetradec-7-enoyl <-> CO2 + phosphatidylethanolamine ditetradec-7-enoyl in the cytosol. Phosphatidylserine decarboxylase (n-C14:1) (EC 4.1.1.65), no gene assigned.
- 2 H+ + phosphatidylserine dihexadecanoyl <-> CO2 + phosphatidylethanolamine dihexadecanoyl in the cytosol. Phosphatidylserine decarboxylase (n-C16:0) (EC 4.1.1.65), no gene assigned.
- 2 H+ + phosphatidylserine dihexadec-9-enoyl <-> CO2 + phosphatidylethanolamine dihexadec-9enoyl in the cytosol. Phosphatidylserine decarboxylase (n-C16:1) (EC 4.1.1.65), no gene assigned.
- 2 H+ + phosphatidylserine dioctadecanoyl <-> CO2 + phosphatidylethanolamine dioctadecanoyl in the cytosol. Phosphatidylserine decarboxylase (n-C18:0) (EC 4.1.1.65), no gene assigned.
- 2 H+ + phosphatidylserine dioctadec-11-enoyl <-> CO2 + phosphatidylethanolamine dioctadec-11-enoyl in the cytosol. Phosphatidylserine decarboxylase (n-C18:1) (EC 4.1.1.65), no gene assigned.
- H2O + UDP-N-acetylglucosamine -> UMP + N-Acetyl-D-glucosamine1-phosphate in the cytosol. UDP-N-acetyl-D-glucosamine pyrophosphohydrolase (periplasm) (EC 3.6.1.45), no gene assigned.
- H2O + N-Acetyl-D-glucosamine1-phosphate -> Phosphate + H+ + N-Acetyl-D-glucosamine in the cytosol. N-acetyl-D-glucosamine 1-phosphatase (periplasm) (EC 3.1.3.10), no gene assigned.
- H2O + UDP-galactose -> UMP + D-Galactose 1-phosphate in the cytosol. UDPgalactose pyrophosphohydrolase (EC 3.6.1.45), no gene assigned.
- H2O + UDPglucuronate -> UMP + D-Glucuronate 1-phosphate in the cytosol. UDP-D-glucuronate pyrophosphohydrolase (periplasm) (EC 3.6.1.45), no gene assigned.
- NADH + H+ + L-Sorbose -> NAD + D-Gulitol in the cytosol. L-sorbitol dehydrogenase (L-sorbose-producing) (EC 1.1.1.14), no gene assigned.
- Amylose <-> Glycogen in the cytosol. 1,4-alpha-glucan branching enzyme (EC 2.4.1.18), no gene assigned.
- Phosphate + H+ + Glycogen <-> Glucose-1-phosphate + glycogen(n-1) in the cytosol. cpd00155 phosphorylase (EC 2.4.1.1), no gene assigned.
- Phosphate + H+ + branching glycogen <-> Glucose-1-phosphate + glycogen(n-1)branch in the cytosol. glycogen phosphorylase (EC 2.4.1.1), no gene assigned.
- ADPglucose + glycogen(n-1) <-> ADP + Glycogen in the cytosol. glycogen synthase (ADPGlc) (EC 2.4.1.21), no gene assigned.
- Glycogen <-> branching glycogen in the cytosol. 1,4-alpha-glucan branching enzyme (glycogen -> bglycogen) (EC 2.4.1.18), no gene assigned.
- UDP-glucose + glycogen(n-1) <-> UDP + Glycogen in the cytosol. glycogen synthase (UDPGlc) (EC 2.4.1.11), no gene assigned.
- NADH + L-Glutamyl 5-phosphate <-> NAD + Phosphate + L-Glutamate5-semialdehyde in the cytosol. glutamate-5-semialdehyde dehydrogenase (EC 1.2.1.41), no gene assigned.
- NADH + H+ + 3-Oxohexacosyl-CoA -> NAD + (S)-3-Hydroxyhexacosyl-CoA in the cytosol. 3-hydroxyacyl-CoA dehydrogenase (3-oxohexacosyl-CoA), peroxisomal (EC 1.1.1.35), no gene assigned.
- H2O + trans-Hexacos-2-enoyl-CoA <-> (S)-3-Hydroxyhexacosyl-CoA in the cytosol. 3-hydroxyacyl-CoA dehydratase (3-hydroxyhexacosyl-CoA), peroxisomal (EC 4.2.1.17), no gene assigned.
- S + Dethiobiotin -> 2 H+ + BIOT in the cytosol. biotin synthase (EC 2.8.1.6), no gene assigned.
- AIR -> Phosphate + Glycolaldehyde + Toxopyrimidine in the cytosol. 4-amino-5-hydroxymethyl-2-methylpyrimidine synthetase, no gene assigned.
- S-Adenosyl-L-methionine + Cytosine -> S-Adenosyl-homocysteine + H+ + 5-Methylcytosine in the cytosol. cytosine 5-methyltransferase (EC 2.1.1.37), no gene assigned.
- 2,3-Dihydroxy-3-methylvalerate -> H2O + (R)-2-Oxo-3-methylpentanoate in the cytosol. dihydroxy-acid dehydratase (2,3-dihydroxy-3-methylpentanoate) (EC 4.2.1.9), no gene assigned.
- Starch <-> Dextrin in the cytosol. alpha-amylase (EC 3.2.1.1), no gene assigned.
- 2 H2O + Arabinan <-> 3 L-Arabinose in the cytosol. alpha-N-arabinofuranosidase (EC 3.2.1.55), no gene assigned.
- H2O + Salicin-6P -> D-glucose-6-phosphate + Saligenin in the cytosol. Salicin 6-phosphate glucohydrolase (EC 3.2.1.86), no gene assigned.
- H2O + 1,4-beta-D-Xylan <-> Xylose in the cytosol. xylan 1,4-beta-xylosidase (EC 3.2.1.37), no gene assigned.
- H2O + CMP + H+ -> NH3 + UMP in the cytosol. dCMP deaminase (CMP) (EC 3.5.4.12), no gene assigned.
- NAD + GTP -> NADP + GDP in the cytosol. NAD kinase (GTP) (EC 2.7.1.23), no gene assigned.
- NAD + dGTP -> NADP + dGDP in the cytosol. NAD kinase (dGTP) (EC 2.7.1.23), no gene assigned.
- NAD + TTP -> NADP + dTDP in the cytosol. NAD kinase (dTTP) (EC 2.7.1.23), no gene assigned.
- H2O + ATP + Cbl <-> Phosphate + PPi + Calomide in the cytosol. cob(I)alamin adenosyltransferase (EC 2.5.1.17), no gene assigned.
- H+ + phosphatidylserine (Ecoli) -> CO2 + Phosphatidylethanolamine (Ecoli) in the cytosol. Phosphatidylserine decarboxylase (Ecoli) (EC 4.1.1.65), no gene assigned.
- 45 CDPglycerol + N-Acetyl-beta-D-mannosaminyl-1,4-N-acetyl-D- glucosaminyldiphosphoundecaprenol -> 45 CMP + Prenol-45n teichoic acid in the cytosol. CDP-glycerol:poly(glycerophosphate) glycerophosphotransferase (EC 2.7.8.12), no gene assigned.
- Prenol-45n teichoic acid + Peptidoglycan polymer (n-1 subunits) -> Undecaprenylphosphate + glycerol teichoic acid (n=45), linked, unsubstituted in the cytosol. Teichoic acid (unsubstituted) export (EC 3.6.3.40), no gene assigned.
- Prenol-45n teichoic acid-alanine substituted + Peptidoglycan polymer (n-1 subunits) -> Undecaprenylphosphate + glycerol teichoic acid (n=45), linked, D-ala substituted in the cytosol. Teichoic acid (D-alanine substituted) export (EC 3.6.3.40), no gene assigned.
- CO2 + Diisoheptadecanoylphosphatidylethanolamine -> 2 H+ + Diisoheptadecanoylphosphatidylserine in the cytosol. isoheptadecanoyl-phosphatidylserine decarboxylase (EC 4.1.1.65), no gene assigned.
- CO2 + Dianteisoheptadecanoylphosphatidylethanolamine -> 2 H+ + Dianteisoheptadecanoylphosphatidylserine in the cytosol. anteisoheptadecanoyl-phosphatidylserine decarboxylase (EC 4.1.1.65), no gene assigned.
- CO2 + Diisotetradecanoylphosphatidylethanolamine -> 2 H+ + Diisotetradecanoylphosphatidylserine in the cytosol. isotetradecanoyl-phosphatidylserine decarboxylase (EC 4.1.1.65), no gene assigned.
- CO2 + Diisopentadecanoylphosphatidylethanolamine -> 2 H+ + Diisopentadecanoylphosphatidylserine in the cytosol. isopentadecanoyl-phosphatidylserine decarboxylase (EC 4.1.1.65), no gene assigned.
- CO2 + Dianteisopentadecanoylphosphatidylethanolamine -> 2 H+ + Dianteisopentadecanoylphosphatidylserine in the cytosol. anteisopentadecanoyl-phosphatidylserine decarboxylase (EC 4.1.1.65), no gene assigned.
- CO2 + Diisohexadecanoylphosphatidylethanolamine -> 2 H+ + Diisohexadecanoylphosphatidylserine in the cytosol. isohexadecanoyl-phosphatidylserine decarboxylase (EC 4.1.1.65), no gene assigned.
- ATP + 1,2-Diisoheptadecanoyl-sn-glycerol -> ADP + 1,2-diisoheptadecanoyl-sn-glycerol 3-phosphate in the cytosol. isoheptadecanoyl-Diacylglycerol kinase (EC 2.7.1.107), no gene assigned.
- ATP + 1,2-Dianteisoheptadecanoyl-sn-glycerol -> ADP + 1,2-dianteisoheptadecanoyl-sn-glycerol 3-phosphate in the cytosol. anteisoheptadecanoyl-Diacylglycerol kinase (EC 2.7.1.107), no gene assigned.
- ATP + 1,2-Diisotetradecanoyl-sn-glycerol -> ADP + 1,2-diisotetradecanoyl-sn-glycerol 3-phosphate in the cytosol. isotetradecanoyl-Diacylglycerol kinase (EC 2.7.1.107), no gene assigned.
- ATP + 1,2-Diisopentadecanoyl-sn-glycerol -> ADP + 1,2-diisopentadecanoyl-sn-glycerol 3-phosphate in the cytosol. isopentadecanoyl-Diacylglycerol kinase (EC 2.7.1.107), no gene assigned.
- ATP + 1,2-Dianteisopentadecanoyl-sn-glycerol -> ADP + 1,2-dianteisopentadecanoyl-sn-glycerol 3-phosphate in the cytosol. anteisopentadecanoyl-Diacylglycerol kinase (EC 2.7.1.107), no gene assigned.
- ATP + 1,2-Diisohexadecanoyl-sn-glycerol -> ADP + 1,2-diisohexadecanoyl-sn-glycerol 3-phosphate in the cytosol. isohexadecanoyl-Diacylglycerol kinase (EC 2.7.1.107), no gene assigned.
- 24 CDPglycerol + Diglucosyl-1,2 dipalmitoylglycerol -> 24 CMP + Palmitoyllipoteichoic acid (n=24), linked, unsubstituted in the cytosol. palmitoyl-lipoteichoic acid synthesis (n=24), linked, unsubstituted (EC 2.7.8.12), no gene assigned.
- 24 CDPglycerol + Diglucosyl-1,2 dimyristoylglycerol -> 24 CMP + Myristoyllipoteichoic acid (n=24), linked, unsubstituted in the cytosol. myristoyl-lipoteichoic acid synthesis (n=24), linked, unsubstituted (EC 2.7.8.12), no gene assigned.
- 24 CDPglycerol + Diglucosyl-1,2 distearoylglycerol -> 24 CMP + Stearoyllipoteichoic acid (n=24), linked, unsubstituted in the cytosol. stearoyl-lipoteichoic acid synthesis (n=24), linked, unsubstituted (EC 2.7.8.12), no gene assigned.
- 24 CDPglycerol + Diglucosyl-1,2 diisoheptadecanoylglycerol -> 24 CMP + Isoheptadecanoyllipoteichoic acid (n=24), linked, unsubstituted in the cytosol. isoheptadecanoyl-lipoteichoic acid synthesis (n=24), linked, unsubstituted (EC 2.7.8.12), no gene assigned.
- 24 CDPglycerol + Diglucosyl-1,2 dianteisoheptadecanoylglycerol -> 24 CMP + Anteisoheptadecanoyllipoteichoic acid (n=24), linked, unsubstituted in the cytosol. anteisoheptadecanoyl-lipoteichoic acid synthesis (n=24), linked, unsubstituted (EC 2.7.8.12), no gene assigned.
- 24 CDPglycerol + Diglucosyl-1,2 diisotetradecanoylglycerol -> 24 CMP + Isotetradecanoyllipoteichoic acid (n=24), linked, unsubstituted in the cytosol. isotetradecanoyl-lipoteichoic acid synthesis (n=24), linked, unsubstituted (EC 2.7.8.12), no gene assigned.
- 24 CDPglycerol + Diglucosyl-1,2 diisopentadecanoylglycerol -> 24 CMP + Isopentadecanoyllipoteichoic acid (n=24), linked, unsubstituted in the cytosol. isopentadecanoyl-lipoteichoic acid synthesis (n=24), linked, unsubstituted (EC 2.7.8.12), no gene assigned.
- 24 CDPglycerol + Diglucosyl-1,2 dianteisopentadecanoylglycerol -> 24 CMP + Anteisopentadecanoyllipoteichoic acid (n=24), linked, unsubstituted in the cytosol. anteisopentadecanoyl-lipoteichoic acid synthesis (n=24), linked, unsubstituted (EC 2.7.8.12), no gene assigned.
- 24 CDPglycerol + Diglucosyl-1,2 diisohexadecanoylglycerol -> 24 CMP + Isohexadecanoyllipoteichoic acid (n=24), linked, unsubstituted in the cytosol. isohexadecanoyl-lipoteichoic acid synthesis (n=24), linked, unsubstituted (EC 2.7.8.12), no gene assigned.
- S-Adenosyl-L-methionine + tRNA uridine -> S-Adenosyl-homocysteine + H+ + tRNA containing thymine in the cytosol. S-Adenosyl-L-methionine:tRNA (uracil-5-)-methyltransferase (EC 2.1.1.35), no gene assigned.
- S-Adenosyl-L-methionine + tRNA guanine -> S-Adenosyl-homocysteine + H+ + tRNA containing N1-methylguanine in the cytosol. S-Adenosyl-L-methionine:tRNA (guanine-N1-)-methyltransferase (EC 2.1.1.31), no gene assigned.
- S-Adenosyl-L-methionine + tRNA guanine -> S-Adenosyl-homocysteine + tRNA containing N7-methylguanine in the cytosol. S-Adenosyl-L-methionine:tRNA (guanine-N7-)-methyltransferase (EC 2.1.1.33), no gene assigned.
- H2O + Penicillin G -> H+ + Benzylpenicilloic acid in the cytosol. rxn11599 (EC 3.5.2.6), no gene assigned.
- NAD + 4-(Phosphonooxy)-threonine <-> NADH + CO2 + 3-Amino-2-oxopropyl phosphate in the cytosol. 4-(phosphonooxy)threonine:NAD oxidoreductase (EC 1.1.1.262), no gene assigned.
- S-Adenosyl-L-methionine + tRNA UpsiC -> S-Adenosyl-homocysteine + H+ + tRNA TpsiC in the cytosol. S-Adenosyl-L-methionine:tRNA (uracil-5-)-methyltransferase (EC 2.1.1.35), no gene assigned.
- Fe2+ + Protoporphyrin <-> Heme + 2 H+ in the cytosol. ferrochelatase, no gene assigned.
- PPi + AICAR <-> PRPP + C04051 in the cytosol. adenine phosphoribosyltransferase (EC 2.4.2.7), no gene assigned.
- H2O + Crotonyl-CoA <-> 3-Hydroxybutyryl-CoA in the cytosol. 3-Hydroxybutyryl-CoA-hydratase, no gene assigned.
- NAD + 3-Hydroxybutyryl-CoA <-> NADH + H+ + Acetoacetyl-CoA in the cytosol. 3-Hydroxybutyryl-CoA-reductase, no gene assigned.
- NADP + H+ + ferrodoxin (reduced form 4:2) <-> NADPH + ferrodoxin (oxidized form 4:2) in the cytosol. ferredoxin-NADP reductase (EC 1.18.1.2), no gene assigned.
- L-Proline + Ubiquinone-8 -> H+ + 1-Pyrroline-5-carboxylate + Ubiquinol-8 in the cytosol. proline oxidase (EC 1.5.1.2), no gene assigned.
- 4-Aminobutanal + 1,3-Propanediamine + FADH2 -> H2O + FAD + Spermidine in the cytosol. Spermidine dehydrogenase, no gene assigned.
- 2 Undecaprenyl-diphospho-N-acetylmuramoyl--N-acetylglucosamine-L-ala-D-glu-meso-2-6-diaminopimeloyl-D-ala-D-ala -> 2 H+ + 2 Bactoprenyl diphosphate + two linked disacharide pentapeptide murein units (uncrosslinked, middle of chain) in the cytosol. Peptidoglycan subunit synthesis, no gene assigned.
- ATP + N-Acetyl-D-hexosamine <-> ADP + N-Acetyl-alpha-D-hexosamine 1-phosphate in the cytosol. ATP:N-acetyl-D-hexosamine 1-phosphotransferase (EC 2.7.1.162), no gene assigned.
- ATP + tRNA uridine + C15812 <-> PPi + AMP + C15811 + tRNA containing s2U in the cytosol. [enzyme]-S-sulfanylcysteine:tRNA-uridine sulfurtransferase(ATP-hydrolysing) (EC 2.8.1.4), no gene assigned.
- ATP + Protein tyrosine -> ADP + Protein tyrosine phosphate in the cytosol. ATP:[protein]-L-tyrosine O-phosphotransferase (receptor-type) (EC 2.7.10.1, 2.7.10.2, 2.7.12.1, 2.7.12.2), no gene assigned.
- H2O + Protein tyrosine phosphate -> Phosphate + H+ + Protein tyrosine in the cytosol. Protein-tyrosine-phosphate phosphohydrolase (EC 3.1.3.48), no gene assigned.